One subsystem of 16bestgem Thalassiosira pseudonana, a genome-scale metabolic model of Thalassiosira pseudonana: 5 reactions and 13 genes.

1. 1-phosphatidyl-1D-myo-inositol-3,4,5-trisphosphate 3-phosphohydrolase
   1-phosphatidyl-1D-myo-inositol 3,4,5-trisphosphate + H2O -> a 1-phosphatidyl-1D-myo-inositol 4,5-bisphosphate + phosphate  (cytosol)
   Genes: THAPSDRAFT_24137

2. IP3 phosphatase
   a 1-phosphatidyl-1D-myo-inositol 4,5-bisphosphate + H2O -> a 1-phosphatidyl-1D-myo-inositol 4-phosphate + phosphate  (cytosol)
   Genes: (THAPSDRAFT_264679) or (THAPSDRAFT_2555) or (THAPSDRAFT_264570) or (THAPSDRAFT_20927) or (THAPSDRAFT_25669) or (THAPSDRAFT_4452) or (THAPSDRAFT_37127)

3. 1-phosphatidyl-1D-myo-inositol-3-phosphate 3-phosphohydrolase
   a 1-phosphatidyl-1D-myo-inositol 3-phosphate + H2O -> a 1-phosphatidyl-1D-myo-inositol + phosphate  (cytosol)
   Genes: (THAPSDRAFT_264679) or (THAPSDRAFT_23316) or (THAPSDRAFT_261179) or (THAPS_17262) or (THAPSDRAFT_2227) or (THAPS_263193)

4. 1-phosphatidyl-1D-myo-inositol-3,4,5-trisphosphate 5-phosphohydrolase
   1-phosphatidyl-1D-myo-inositol 3,4,5-trisphosphate + H2O -> a 1-phosphatidyl-1D-myo-inositol 3,4-bisphosphate + phosphate  (cytosol)
   Genes: THAPSDRAFT_264570

5. RXN-10947
   a 1-phosphatidyl-1D-myo-inositol 3,4-bisphosphate + H2O -> a 1-phosphatidyl-1D-myo-inositol 4-phosphate + phosphate  (cytosol)
   Genes: THAPSDRAFT_24137

Subsystem: 3-phosphoinositide degradation